AGORA 1.03 Parabacteroides sp. D13: Tryptophan metabolism
Organism: Parabacteroides sp. D13
9 reactions and 8 genes.

1. anthranilate synthase, EC 4.1.3.27
   chorismate + L-glutamine => anthranilate + L-glutamate(1-) + proton + pyruvate  (cytosol)
   Genes: 563193.3.peg.1343 and 563193.3.peg.1344

2. anthranilate phosphoribosyltransferase, EC 2.4.2.18
   anthranilate + 5-Phospho-alpha-D-ribose 1-diphosphate => Diphosphate + N-(5-Phospho-D-ribosyl)anthranilate  (cytosol)
   Genes: 563193.3.peg.1342

3. phosphoribosylanthranilate isomerase, EC 5.3.1.24
   N-(5-Phospho-D-ribosyl)anthranilate <=> 1-(2-Carboxyphenylamino)-1-deoxy-D-ribulose 5-phosphate  (cytosol)
   Genes: 563193.3.peg.1340

4. indole-3-glycerol-phosphate synthase, EC 4.1.1.48
   1-(2-Carboxyphenylamino)-1-deoxy-D-ribulose 5-phosphate + proton => C-(3-Indolyl)-glycerol 3-phosphate + carbon dioxide + Water  (cytosol)
   Genes: 563193.3.peg.1341

5. tryptophan synthase (indoleglycerol phosphate), EC 4.2.1.20
   C-(3-Indolyl)-glycerol 3-phosphate + L-serine => Glyceraldehyde 3-phosphate + Water + L-tryptophan  (cytosol)
   Genes: 563193.3.peg.1339 and 563193.3.peg.1345

6. tryptophan transaminase, EC 2.6.1.27
   2-Oxoglutarate + L-tryptophan <=> L-glutamate(1-) + Indolepyruvate  (cytosol)
   Genes: 563193.3.peg.1618

7. tryptophan synthase (indoleglycerol phosphate), EC 4.1.2.8, 4.2.1.20
   C-(3-Indolyl)-glycerol 3-phosphate => Glyceraldehyde 3-phosphate + Indole  (cytosol)
   Genes: 563193.3.peg.1339 and 563193.3.peg.1345

8. tryptophan synthase (indole), EC 4.2.1.122, 4.2.1.20
   Indole + L-serine => Water + L-tryptophan  (cytosol)
   Genes: 563193.3.peg.1339 and 563193.3.peg.1345

9. anthranilate synthase 2, EC 4.1.3.27
   chorismate + Ammonium => anthranilate + Water + proton + pyruvate  (cytosol)
   Genes: 563193.3.peg.1343 and 563193.3.peg.1344

Genes: 563193.3.peg.1342, 563193.3.peg.1343, 563193.3.peg.1344, 563193.3.peg.1341, 563193.3.peg.1340, 563193.3.peg.1339, 563193.3.peg.1345, 563193.3.peg.1618